Valine, leucine, and isoleucine metabolism in Salmonella enterica subsp enterica serovar Schwarzengrund str SL480
Subsystem of AGORA2 Salmonella enterica subsp enterica serovar Schwarzengrund str SL480, a genome-scale metabolic model of Salmonella enterica subsp enterica serovar Schwarzengrund str SL480, version 2.01. It holds 34 reactions and 35 genes.

1. (R)-2,3-Dihydroxy-3-methylpentanoate:NADP+ oxidoreductase, EC 1.1.1.86
   (R)-2,3-Dihydroxy-3-methylpentanoate + NADP+ ⇌ (R)-3-Hydroxy-3-methyl-2-oxopentanoate + H+ + NADPH  (cytosol)
   Genes: (WP_000024953.1 or SESB_RS16600) or (SESB_RS16600 or WP_000024953.1)
   MetaNetX MNXR83171

2. (S)-2-Aceto-2-hydroxybutanoate isomerase, EC 1.1.1.86, 5.4.99.3
   (S)-2-Aceto-2-hydroxybutanoate ⇌ (R)-3-Hydroxy-3-methyl-2-oxopentanoate  (cytosol)
   Genes: (WP_000024953.1 or SESB_RS16600) or (WP_000024953.1 or SESB_RS16600)
   MetaNetX MNXR76597

3. acyl-CoA dehydrogenase (Isobutiryl-CoA), EC 1.3.8.1
   2 isobutyryl-CoA(4-) + O2 → 2 2-Methylprop-2-enoyl-CoA + 2 H2O  (cytosol)
   Genes: SESB_RS17530
   MetaNetX MNXR428

4. 2-Methylpropanoyl-coa[c]:(acceptor) 2,3-oxidoreductase, EC 1.3.8.1, 1.3.8.7, 1.3.99.12
   FAD + isobutyryl-CoA(4-) ⇌ 2-Methylprop-2-enoyl-CoA + FADH2  (cytosol)
   Genes: SESB_RS09735
   MetaNetX MNXR81485

5. (2S)-alpha-Leucine 2,3-aminomutase
   L-leucine ⇌ (3R)-beta-Leucine  (cytosol)
   Genes: SESB_RS12005

6. dihydroxy-acid dehydratase (2,3-dihydroxy-3-methylbutanoate), EC 4.2.1.9
   (R)-2,3-Dihydroxy-3-methylbutanoate → 3-methyl-2-oxobutanoate + H2O  (cytosol)
   Genes: SESB_RS16570 or WP_001127441.1
   MetaNetX MNXR68691

7. 3-methyl-2-oxobutanoate synthase, EC 2.3.3.13, 4.1.3.12
   3-Carboxy-3-hydroxy-4-methylpentanoate + CoA + H+ ⇌ 3-methyl-2-oxobutanoate + Acetyl-CoA + H2O  (cytosol)
   Genes: WP_000082819.1 or SESB_RS01455
   MetaNetX MNXR3135

8. Valine Transaminase, EC 2.6.1.42, 2.6.1.6
   2-Oxoglutarate + L-valine ⇌ 3-methyl-2-oxobutanoate + L-glutamate  (cytosol)
   Genes: SESB_RS16565
   KEGG R01214; MetaNetX MNXR96230

9. Valine-pyruvate aminotransferase, reversible, EC 2.6.1.66
   Pyruvate + L-valine ⇌ 3-methyl-2-oxobutanoate + L-alanine  (cytosol)
   Genes: SESB_RS03160
   MetaNetX MNXR5342

10. Isoleucine Transaminase, EC 2.6.1.42
   2-Oxoglutarate + L-isoleucine ⇌ 3-methyl-2-oxopentanoate + L-glutamate  (cytosol)
   Genes: SESB_RS16565
   Rhea 24804; KEGG R02199; MetaNetX MNXR96228

11. 2-oxoisovalerate dehydrogenase (acylating; 3-methyl-2-oxopentanoate), EC 1.2.1.25
   3-methyl-2-oxopentanoate + CoA + NAD+ → 2-methylbutanoyl-CoA(4-) + CO2 + NADH  (cytosol)
   MetaNetX MNXR79602

12. (S)-2-methylbutanoyl-coa[c]:acceptor 2,3-oxidoreductase, EC 1.3.8.1, 1.3.8.7, 1.3.99.12
   2-methylbutanoyl-CoA(4-) + FAD ⇌ 2-methylcrotonoyl-CoA(4-) + FADH2  (cytosol)
   Genes: SESB_RS09735
   MetaNetX MNXR81481

13. (S)-2-methylbutanoyl-CoA:oxygen 2,3-oxidoreductase, EC 1.3.8.1
   2 2-methylbutanoyl-CoA(4-) + O2 → 2 2-methylcrotonoyl-CoA(4-) + 2 H2O  (cytosol)
   Genes: SESB_RS17530
   MetaNetX MNXR79601

14. Leucine Transaminase, EC 2.6.1.42, 2.6.1.6, 2.6.1.67
   2-Oxoglutarate + L-leucine ⇌ 4-methyl-2-oxopentanoate + L-glutamate  (cytosol)
   Genes: SESB_RS16565
   Rhea 18324; KEGG R01090; MetaNetX MNXR96229

15. 2-oxoisovalerate dehydrogenase (acylating; 4-methyl-2-oxopentaoate), EC 1.2.1.25
   4-methyl-2-oxopentanoate + CoA + NAD+ ⇌ CO2 + Isovaleryl-CoA + NADH  (cytosol)
   MetaNetX MNXR3955

16. Dihydroxy-acid dehydratase (2,3-dihydroxy-3-methylpentanoate), EC 4.2.1.9
   (R)-2,3-Dihydroxy-3-methylpentanoate → 3-methyl-2-oxopentanoate + H2O  (cytosol)
   Genes: WP_001127441.1 or SESB_RS16570
   MetaNetX MNXR79704

17. 3 hydroxyisobutyrate dehydrogenase, EC 1.1.1.31
   3-hydroxy-2-methylpropanoate + NAD+ → 2-methyl-3-oxopropanoate + H+ + NADH  (cytosol)
   Genes: SESB_RS16945 or SESB_RS12390
   MetaNetX MNXR2960

18. (2R,3S)-3-methylmalate:NAD+ oxidoreductase
   D-erythro-3-Methylmalate + NAD+ → 2-Oxobutanoate + CO2 + NADH  (cytosol)
   Genes: SESB_RS01450 or WP_000042325.1

19. (S)-2-Aceto-2-hydroxybutanoate pyruvate-lyase (carboxylating), EC 2.2.1.6
   2-Oxobutanoate + Hydroxy ethyl Thiamin diphosphate ⇌ (S)-2-Aceto-2-hydroxybutanoate + Thiamine diphosphate  (cytosol)
   Genes: ((SESB_RS03825 or SESB_RS01470 or SESB_RS16555) and (WP_024132263.1 or SESB_RS03820 or SESB_RS16560 or SESB_RS01475)) or WP_000168439.1
   MetaNetX MNXR79679

20. pyruvatethiamin diphosphate acetaldehydetransferase, EC 2.2.1.6
   H+ + Pyruvate + Thiamine diphosphate → CO2 + Hydroxy ethyl Thiamin diphosphate  (cytosol)
   Genes: SESB_RS12480 or ((SESB_RS03825 or SESB_RS01470 or SESB_RS16555) and (WP_024132263.1 or SESB_RS03820 or SESB_RS16560 or SESB_RS01475)) or SESB_RS01650 or WP_000168439.1 or SESB_RS12480
   MetaNetX MNXR73600

21. 2-Acetolactate pyruvate-lyase (carboxylating), EC 2.2.1.6
   (S)-2-Acetolactate + Thiamine diphosphate ⇌ Hydroxy ethyl Thiamin diphosphate + Pyruvate  (cytosol)
   Genes: ((SESB_RS03825 or SESB_RS16555 or SESB_RS01470) and (SESB_RS16560 or SESB_RS01475 or SESB_RS03820 or WP_024132263.1)) or WP_000168439.1
   MetaNetX MNXR70454

22. acetolactate synthase, EC 2.2.1.6
   H+ + 2 Pyruvate → (S)-2-Acetolactate + CO2  (cytosol)
   Genes: WP_000168439.1
   MetaNetX MNXR68259

23. (S)-2-Acetolactate isomerase, EC 5.4.99.3, 1.1.1.86
   (S)-2-Acetolactate ⇌ 2-Oxo-3-hydroxyisovalerate  (cytosol)
   Genes: WP_000024953.1 or SESB_RS16600
   MetaNetX MNXR74397

24. ketol-acid reductoisomerase (2,3-dihydroxy-3-methylbutanoate), EC 1.1.1.86
   (R)-2,3-Dihydroxy-3-methylbutanoate + NADP+ ⇌ 2-Oxo-3-hydroxyisovalerate + H+ + NADPH  (cytosol)
   Genes: (WP_000024953.1 or SESB_RS16600) or (SESB_RS16600 or WP_000024953.1)
   MetaNetX MNXR74267

25. ketol-acid reductoisomerase (2,3-dihydroxy-3-methylbutanoate), EC 1.1.1.86
   (R)-2,3-Dihydroxy-3-methylbutanoate + NADP+ ⇌ (S)-2-Acetolactate + H+ + NADPH  (cytosol)
   Genes: (SESB_RS16600 or WP_000024953.1) or (WP_000024953.1 or SESB_RS16600)
   MetaNetX MNXR69294

26. Lipoamide synthase, EC 1.2.4.1
   S-Acetyldihydrolipoamide + Thiamine diphosphate → Hydroxy ethyl Thiamin diphosphate + lipoamide  (cytosol)
   Genes: SESB_RS01650
   MetaNetX MNXR79609

27. 3-isopropylmalate dehydrogenase (EC 1.1.1.85)
   3-Carboxy-2-hydroxy-4-methylpentanoate + NAD+ ⇌ 3-Carboxy-4-methyl-2-oxopentanoate + H+ + NADH  (cytosol)
   Genes: (WP_000042325.1 or SESB_RS01450) or (SESB_RS01450 or WP_000042325.1)
   MetaNetX MNXR3132

28. 2-Oxo-4-methyl-3-carboxypentanoate decarboxylation, EC 1.1.1.85
   3-Carboxy-4-methyl-2-oxopentanoate + H+ → 4-methyl-2-oxopentanoate + CO2  (cytosol)
   Genes: WP_000042325.1 or SESB_RS01450
   MetaNetX MNXR3962

29. 3-isopropylmalate dehydratase, EC 4.2.1.33
   3-Carboxy-2-hydroxy-4-methylpentanoate ⇌ 2-Isopropylmaleate + H2O  (cytosol)
   Genes: (WP_000818258.1 or SESB_RS01440) or (SESB_RS01445 or WP_001140632.1) or ((SESB_RS01445 or WP_001140632.1) and (SESB_RS01440 or WP_000818258.1))
   MetaNetX MNXR3134

30. 2-isopropylmalate hydratase, EC 4.2.1.33
   2-Isopropylmaleate + H2O ⇌ 3-Carboxy-3-hydroxy-4-methylpentanoate  (cytosol)
   Genes: (SESB_RS01440 or WP_000818258.1) or (SESB_RS01445 or WP_001140632.1) or ((SESB_RS01440 or WP_000818258.1) and (SESB_RS01445 or WP_001140632.1))
   MetaNetX MNXR3133

31. 2-Methylacetyl-CoA thiolase, EC 2.3.1.16
   2-methylacetoacetyl-CoA(4-) + CoA → Acetyl-CoA + Propanoyl-CoA  (cytosol)
   Genes: WP_000438783.1 or SESB_RS12395 or WP_001248130.1 or SESB_RS16940
   MetaNetX MNXR342

32. (2R,3S)-2-methylmalyl-CoA hydro-lyase (2-methylfumaryl-CoA-forming)
   L-erythro-3-Methylmalyl-CoA ⇌ H2O + H+ + Mesaconyl-CoA  (cytosol)
   Genes: SESB_RS12390 or SESB_RS16945

33. methylmalonate-semialdehyde dehydrogenase (propanol), EC 1.2.1.27
   CoA + NAD+ + Propanal → H+ + NADH + Propanoyl-CoA  (cytosol)
   Genes: SESB_RS18495
   MetaNetX MNXR3606

34. L-Valine carboxy-lyase
   H+ + L-valine ⇌ CO2 + Isobutylamine  (cytosol)
   Genes: WP_000992185.1